One subsystem of 1118057.3 (emmamglass/ProbioticsAndWomensHealth), a genome-scale metabolic model of Peptoniphilus grossensis ph5: 5 reactions and 6 genes.
The model file names no subsystems; reactions are grouped by the subsystem or pathway that their identifiers have in BiGG, VMH, KEGG or MetaCyc, so a group may be only a fragment of its pathway.
Gene identifiers with a prefix, such as rci:RCIX749, appear to be sequence matches in KEGG and can belong to other species.

- Pyruvate + H2CO3 + ATP -> ADP + Phosphate + Oxaloacetate + H+ in the cytosol. Pyruvic Carboxylase (EC 6.4.1.1), encoded by rci:RCIX749 or phar:NCTC13077_00235.
- Isocitrate + NADP <-> NADPH + H+ + Oxalosuccinate in the cytosol. Isocitrate:Nadp+ Oxidoreductase (EC 1.1.1.42), encoded by cbk:CLL_A2649.
- Oxalosuccinate + H+ -> CO2 + 2-Oxoglutarate in the cytosol. IDH (ambiguous) (EC 1.1.1.42, 4.1.1.-), encoded by cbk:CLL_A2649.
- Q + Succinate <-> Fumarate + QH2 in the cytosol. Complex_II (EC 1.3.5.1), encoded by caba:SBC2_75270 or brb:EH207_10730.
- L-Malate <-> H2O + Fumarate in the cytosol. Fumarate Hydratase (EC 4.2.1.2), encoded by ccv:CCV52592_0433.

Genes: rci:RCIX749, phar:NCTC13077_00235, cbk:CLL_A2649, caba:SBC2_75270, brb:EH207_10730, ccv:CCV52592_0433

Subsystem: Citrate cycle (TCA cycle)